One subsystem of YL31 (AGStecher/OMM12-Resource), a genome-scale metabolic model of Flavonifractor plautii: 3 reactions and 4 genes.

reaction | equation | compartment | EC | gene rule | PMID
1-Deoxy-D-xylulose-5-phosphate pyruvate-lyase (carboxylating) | H+ + Pyruvate + Glyceraldehyde3-phosphate -> CO2 + 1-deoxy-D-xylulose5-phosphate | cytosol | 2.2.1.7, 4.1.3.37 | QQR05824_1 | -
RXN-9787 | L-Cysteine + a [ThiI sulfur-carrier protein]-L-cysteine -> L-Alanine + a ThiI persulfide | cytosol | 2.8.1.7 | QQR04509_1 or QQR05690_1 or QQR06907_1 | -
RXN-9788 | 2 Reducedferredoxin + a ThiI persulfide + Adenylated-ThiS-Proteins -> AMP + 2 Oxidizedferredoxin + a [ThiI sulfur-carrier protein]-L-cysteine + C-terminal Gly-NH-CH(2)-C(O)SH residue | cytosol | 2.8.1.7 | QQR04509_1 or QQR05690_1 or QQR06907_1 | -

Genes: QQR05824_1, QQR04509_1, QQR05690_1, QQR06907_1

Subsystem: THIAZOLE-SYN-GS1